octane oxidation in an organism or community that the file does not name
Subsystem of C_symbiosum (DriesClose/Validation-PaRMMoSaHN), a genome-scale metabolic model of an organism or community that the file does not name. It holds 59 reactions and 2 genes.

reaction | equation | compartment | EC | gene rule | PMID
2,5-dioxopentanoate:NADP+ 5-oxidoreductase | H2O + NADP + 2,5-Dioxopentanoate ⇌ 2 H+ + 2-Oxoglutarate + NADPH | cytosol | 1.2.1.3, 1.1.1.70 | NOEMGP_11310 | -
Acetaldehyde:NAD+ oxidoreductase | H2O + NAD + Acetaldehyde → 2 H+ + NADH + Acetate | cytosol | 1.2.1.3, 1.1.1.70 | NOEMGP_11310 | -
3-aminopropanal:NAD+ oxidoreductase | 2 H+ + NADH + beta-Alanine ⇌ H2O + NAD + 3-Aminopropanal | cytosol | 1.2.1.3, 1.1.1.70 | NOEMGP_11310 | -
Butanoate:CoA ligase (AMP-forming) | ATP + CoA + Butyrate → PPi + H+ + AMP + Butyryl-CoA | cytosol | 6.2.1.3 | - | -
Palmitate:CoA ligase (AMP-forming) | ATP + CoA + Palmitate → PPi + H+ + AMP + Palmitoyl-CoA | cytosol | 6.2.1.3 | - | -
D-Glyceraldehyde:NAD+ oxidoreductase | H2O + NAD + D-Glyceraldehyde → 2 H+ + NADH + Glycerate | cytosol | 1.2.1.3, 1.1.1.70 | NOEMGP_11310 | -
4-Aminobutyraldehyde:NAD+ oxidoreductase | H2O + NADP + 4-Aminobutanal → 2 H+ + NADPH + GABA | cytosol | 1.2.1.3, 1.1.1.70 | NOEMGP_11310 | -
4-aminobutanal:NAD+ 1-oxidoreductase | H2O + NAD + 4-Aminobutanal → 2 H+ + NADH + GABA | cytosol | 1.2.1.3, 1.1.1.70 | NOEMGP_11310 | -
Indole-3-acetaldehyde:NAD+ oxidoreductase | H2O + NAD + Indoleacetaldehyde ⇌ 2 H+ + NADH + Indoleacetate | cytosol | 1.2.1.3, 1.1.1.70 | NOEMGP_11310 | -
2-Propyn-1-al:NAD+ oxidoreductase | H2O + NAD + 2-Propyn-1-al ⇌ 2 H+ + NADH + Propynoate | cytosol | 1.2.1.3, 1.1.1.70 | NOEMGP_11310 | -
D-Glucuronolactone:NAD+ oxidoreductase | 2 H2O + NAD + Glucurone → 3 H+ + NADH + D-Glucarate | cytosol | 1.2.1.3, 1.1.1.70 | NOEMGP_11310 | -
4-Trimethylammoniobutanal:NAD+ 1-oxidoreductase | H2O + NAD + 4-Trimethylammoniobutanal ⇌ 2 H+ + NADH + gamma-butyrobetaine | cytosol | 1.2.1.3, 1.1.1.70 | NOEMGP_11310 | -
3,4-Dihydroxyphenylacetaldehyde:NAD+ oxidoreductase | H2O + NAD + Protocatechuatealdehyde ⇌ 2 H+ + NADH + Homoprotocatechuate | cytosol | 1.2.1.3, 1.1.1.70 | NOEMGP_11310 | -
(S)-Methylmalonate semialdehyde:NAD+ oxidoreductase | H2O + NAD + 3-Oxo-2-methylpropanoate ⇌ 2 H+ + NADH + Methylmalonate | cytosol | 1.2.1.3, 1.1.1.70 | NOEMGP_11310 | -
Imidazole acetaldehyde:NAD+ oxidoreductase | H2O + NAD + Imidazole acetaldehyde ⇌ 2 H+ + NADH + 4-Imidazoleacetate | cytosol | 1.2.1.3, 1.1.1.70 | NOEMGP_11310 | -
3alpha,7alpha-Dihydroxy-5beta-cholestan-26-al:NAD+ oxidoreductase | H2O + NAD + 3alpha,7alpha-Dihydroxy-5beta-cholestan-26-al ⇌ 2 H+ + NADH + 3alpha,7alpha-Dihydroxy-5beta-cholestanate | cytosol | 1.2.1.3, 1.1.1.70 | NOEMGP_11310 | -
3,4-Dihydroxymandelaldehyde:NAD+ oxidoreductase | H2O + NAD + 3,4-Dihydroxymandelaldehyde ⇌ 2 H+ + NADH + Dihydroxymandelic acid | cytosol | 1.2.1.3, 1.1.1.70 | NOEMGP_11310 | -
3-Methoxy-4-hydroxyphenylglycolaldehyde:NAD+ oxidoreductase | H2O + NAD + 3-Methoxy-4-hydroxyphenylglycolaldehyde ⇌ 2 H+ + NADH + Vanillylmandelic acid | cytosol | 1.2.1.3, 1.1.1.70 | NOEMGP_11310 | -
5-Hydroxyindoleacetaldehyde:NAD+ oxidoreductase | H2O + NAD + 5-Hydroxyindoleacetaldehyde ⇌ 2 H+ + NADH + 5-Hydroxyindoleacetate | cytosol | 1.2.1.3, 1.1.1.70 | NOEMGP_11310 | -
N4-Acetylaminobutanal:NAD+ oxidoreductase | H2O + NAD + N4-Acetylaminobutanal ⇌ 2 H+ + NADH + 4-Acetamidobutanoate | cytosol | 1.2.1.3, 1.1.1.70 | NOEMGP_11310 | -
Chloroacetaldehyde:NAD+ oxidoreductase | H2O + NAD + 2-Chloroethanal ⇌ 2 H+ + NADH + Chloroacetic acid | cytosol | 1.2.1.3, 1.1.1.70 | NOEMGP_11310 | -
Aldehyde:NAD+ oxidoreductase | H2O + NAD + Perillaldehyde ⇌ 2 H+ + NADH + Perillic acid | cytosol | 1.2.1.3, 1.1.1.70 | NOEMGP_11310 | -
FACOAL140(ISO) | ATP + CoA + fa1 → PPi + AMP + fa1coa | cytosol | 6.2.1.3 | - | -
FACOAL150(anteiso) | ATP + CoA + fa4 → PPi + AMP + fa4coa | cytosol | 6.2.1.3 | - | -
FACOAL150(ISO) | ATP + CoA + fa3 → PPi + AMP + fa3coa | cytosol | 6.2.1.3 | - | -
FACOAL160(ISO) | ATP + CoA + fa6 → PPi + AMP + fa6coa | cytosol | 6.2.1.3 | - | -
FACOAL170(anteiso) | ATP + CoA + fa12 → PPi + AMP + fa12coa | cytosol | 6.2.1.3 | - | -
FACOAL170(ISO) | ATP + CoA + fa11 → PPi + AMP + fa11coa | cytosol | 6.2.1.3 | - | -
acyl-coenzyme A ligase | ATP + CoA + Myristic acid → PPi + H+ + AMP + Myristoyl-CoA | cytosol | 6.2.1.3 | - | -
Rubredoxin:NAD+ oxidoreductase | H+ + NAD + 2 Reduced rubredoxin ⇌ NADH + 2 Oxidized rubredoxin | cytosol | 1.18.1.3 | NOEMGP_19180 | -
fatty-acid-CoA ligase (decanoate transport via vectoral Co-A coupling) | ATP [cytosol] + CoA [cytosol] + H+ [extracellular space] + Decanoate [extracellular space] → PPi [cytosol] + 2 H+ [cytosol] + AMP [cytosol] + Decanoyl-CoA [cytosol] | several | 6.2.1.3 | - | -
fatty-acid-CoA ligase (dodecanoate transport via vectoral Co-A coupling) | ATP [cytosol] + CoA [cytosol] + H+ [extracellular space] + ddca [extracellular space] → PPi [cytosol] + 2 H+ [cytosol] + AMP [cytosol] + Lauroyl-CoA [cytosol] | several | 6.2.1.3 | - | -
fatty-acid-CoA ligase (tetradecanoate transport via vectoral Co-A coupling) | ATP [cytosol] + CoA [cytosol] + H+ [extracellular space] + Myristic acid [extracellular space] → PPi [cytosol] + 2 H+ [cytosol] + AMP [cytosol] + Myristoyl-CoA [cytosol] | several | 6.2.1.3 | - | -
fatty-acid-CoA ligase (tetradecenoate transport via vectoral Co-A coupling) | ATP [cytosol] + CoA [cytosol] + H+ [extracellular space] + tetradecenoate [extracellular space] → PPi [cytosol] + H+ [cytosol] + AMP [cytosol] + Tetradecenoyl-CoA [cytosol] | several | 6.2.1.3 | - | -
fatty-acid-CoA ligase (hexadecanoate transport via vectoral Co-A coupling) | ATP [cytosol] + CoA [cytosol] + H+ [extracellular space] + Palmitate [extracellular space] → PPi [cytosol] + 2 H+ [cytosol] + AMP [cytosol] + Palmitoyl-CoA [cytosol] | several | 6.2.1.3 | - | -
fatty-acid-CoA ligase (hexadecenoate transport via vectoral Co-A coupling) | ATP [cytosol] + CoA [cytosol] + H+ [extracellular space] + hexadecenoate [extracellular space] → PPi [cytosol] + H+ [cytosol] + AMP [cytosol] + Hexadecenoyl-CoA [cytosol] | several | 6.2.1.3 | - | -
fatty-acid-CoA ligase (octadecanoate transport via vectoral Co-A coupling) | ATP [cytosol] + CoA [cytosol] + H+ [extracellular space] + ocdca [extracellular space] → PPi [cytosol] + 2 H+ [cytosol] + AMP [cytosol] + strcoa [cytosol] | several | 6.2.1.3 | - | -
fatty-acid-CoA ligase (octadecenoate transport via vectoral Co-A coupling) | ATP [cytosol] + CoA [cytosol] + H+ [extracellular space] + octadecenoate [extracellular space] → PPi [cytosol] + H+ [cytosol] + AMP [cytosol] + Octadecenoyl-CoA [cytosol] | several | 6.2.1.3 | - | -
fatty-acid-CoA ligase (hexanoate transport via vectoral Co-A coupling) | ATP [cytosol] + CoA [cytosol] + H+ [extracellular space] + Hexanoate [extracellular space] → PPi [cytosol] + 2 H+ [cytosol] + AMP [cytosol] + Hexanoyl-CoA [cytosol] | several | 6.2.1.3 | - | -
fatty-acid-CoA ligase (octanoate transport via vectoral Co-A coupling) | ATP [cytosol] + CoA [cytosol] + H+ [extracellular space] + octanoate [extracellular space] → PPi [cytosol] + 2 H+ [cytosol] + AMP [cytosol] + Octanoyl-CoA [cytosol] | several | 6.2.1.3 | - | -
fatty-acid--CoA ligase (octadecynoate) | ATP + CoA + octadecynoate → PPi + AMP + Octadecynoyl-CoA | cytosol | 6.2.1.3 | - | -
acyl-coenzyme A ligase | ATP + CoA + ocdca → PPi + H+ + AMP + strcoa | cytosol | 6.2.1.3 | - | -
acyl-coenzyme A ligase | ATP + CoA + ddca → PPi + H+ + AMP + Lauroyl-CoA | cytosol | 6.2.1.3 | - | -
fatty-acid--CoA ligase (decanoate), peroxisomal | ATP + CoA + Decanoate → PPi + H+ + AMP + Decanoyl-CoA | cytosol | 6.2.1.3 | - | -
1-octanal dehydrogenase (NAD+) | H2O + NAD + octanal ⇌ 2 H+ + NADH + octanoate | cytosol | 1.2.1.3, 1.1.1.70 | NOEMGP_11310 | -
octanoyl-CoA ligase | ATP + CoA + octanoate → PPi + H+ + AMP + Octanoyl-CoA | cytosol | 6.2.1.3 | - | -
fatty aldehyde dehydrogenase | H2O + NAD + 1-Octanal ⇌ 2 H+ + NADH + octanoate | cytosol | 1.2.1.3, 1.1.1.70 | NOEMGP_11310 | -
fatty-acid--CoA ligase (Iso-C16:1) | ATP + CoA + Fatty acid (Iso-C16:1) ⇌ PPi + H+ + AMP + Iso-C16:1 CoA | cytosol | 6.2.1.3 | - | -
fatty-acid--CoA ligase (anteiso-C17:1) | ATP + CoA + Fatty acid (Anteiso-C17:1) ⇌ PPi + H+ + AMP + Anteiso-C17:1 CoA | cytosol | 6.2.1.3 | - | -
fatty-acid--CoA ligase (Iso-C17:1) | ATP + CoA + Fatty acid (Iso-C17:1) ⇌ PPi + H+ + AMP + Iso-C17:1 CoA | cytosol | 6.2.1.3 | - | -
fatty-acid--CoA ligase (Iso-C14:0) | ATP + CoA + fa1 → PPi + AMP + Iso-C14:0 CoA | cytosol | 6.2.1.3 | - | -
fatty-acid--CoA ligase (anteiso-C15:0) | ATP + CoA + fa4 → PPi + AMP + Anteiso-C15:0 CoA | cytosol | 6.2.1.3 | - | -
fatty-acid--CoA ligase (Iso-C15:0) | ATP + CoA + fa3 → PPi + AMP + Iso-C15:0 CoA | cytosol | 6.2.1.3 | - | -
fatty-acid--CoA ligase (Iso-C16:0) | ATP + CoA + fa6 → PPi + AMP + Iso-C16:0 CoA | cytosol | 6.2.1.3 | - | -
fatty-acid--CoA ligase (Iso-C17:0) | ATP + CoA + fa11 → PPi + AMP + Iso-C17:0 CoA | cytosol | 6.2.1.3 | - | -
acyl coa transferase (c18:1(c9)) | ATP + CoA + Oleate → PPi + H+ + AMP + cis-octadec-9-enoyl-coa | cytosol | 6.2.1.3 | - | -
aldehyde dehydrogenase, putative / antiquitin, putative | H2O + NADP + Acetaldehyde → 2 H+ + NADPH + Acetate | cytosol | 1.2.1.3, 1.1.1.70 | NOEMGP_11310 | -
3-Butyn-1-al:NAD+ oxidoreductase | H2O + NAD + 3-Butyn-1-al ⇌ 2 H+ + NADH + 3-Butynoate | cytosol | 1.2.1.3, 1.1.1.70 | NOEMGP_11310 | -
ALDEHYDE DEHYDROGENASE | H2O + NAD + 2-Oxopropanal → 2 H+ + Pyruvate + NADH | cytosol | 1.2.1.3, 1.1.1.70 | NOEMGP_11310 | -

Genes: NOEMGP_11310, NOEMGP_19180